One subsystem of MEint3163Balanced (celawson87/reverseEcology), a genome-scale metabolic model of an organism or community that the file does not name: 4 reactions and 1 gene.

1. rxn03838, EC 3.2.1.22
   H2O + Manninotriose -> Galactose + Melibiose  (cytoplasm)
   Genes: kb|g.236116.CDS.335

2. alpha-D-Glucoside glucohydrolase, EC 3.2.1.20, 3.2.1.22
   H2O + Melibiose <-> D-Glucose + Galactose  (cytoplasm)
   Genes: kb|g.236116.CDS.335

3. a-galactosidase (stachyose), EC 3.2.1.22
   H2O + Stachyose -> Galactose + Melitose  (cytoplasm)
   Genes: kb|g.236116.CDS.335

4. Raffinose galactohydrolase, EC 3.2.1.22
   H2O + Melitose -> Galactose + Sucrose  (cytoplasm)
   Genes: kb|g.236116.CDS.335

Subsystem: Fructooligosaccharides(FOS) and Raffinose Utilization|Melibiose Utilization|Galactosylceramide and Sulfatide metabolism